AGORA2 Staphylococcus aureus M1565: NAD metabolism
Organism: Staphylococcus aureus M1565
10 reactions and 8 genes.

1. NAD Kinase (NADK), EC 2.7.1.23
   ATP + NAD+ => ADP + H+ + NADP+  (cytosol)
   Genes: UEQ_RS13700

2. NAD kinase (dTTP) (NADK2), EC 2.7.1.23
   dTTP + NAD+ => dTDP + H+ + NADP+  (cytosol)
   Genes: UEQ_RS13700

3. Purine-Nucleoside Phosphorylase (PNP), EC 2.4.2.-, 2.4.2.1
   phosphate + N-Ribosylnicotinamide <=> H+ + Nicotinamide + alpha-D-Ribose 1-phosphate  (cytosol)
   Genes: UEQ_RS09580 or UEQ_RS06160

4. nicotinamidase (NNAM), EC 3.5.1.19
   H2O + Nicotinamide => Nicotinate + Ammonium  (cytosol)
   Genes: UEQ_RS05475

5. NAPRTase (NAPRT), EC 2.4.2.11
   H+ + Nicotinate + 5-Phospho-alpha-D-ribose 1-diphosphate => Nicotinate D-ribonucleotide + Diphosphate  (cytosol)
   Genes: UEQ_RS05450

6. Nicotinate-Nucleotide Adenylyltransferase (NNATr), EC 2.7.7.1, 2.7.7.18
   ATP + H+ + Nicotinate D-ribonucleotide => Deamino-NAD+ + Diphosphate  (cytosol)
   Genes: 1158505.3.2583_4.peg

7. NAD synthase (nh3) (NADS1), EC 6.3.1.5, 6.3.5.1
   ATP + Deamino-NAD+ + Ammonium => AMP + H+ + NAD+ + Diphosphate  (cytosol)
   Genes: 1158505.3.251.peg

8. Nicotinate-nucleotide dimethylbenzimidazole phosphoribosyltransferase (NNDMBRT), EC 2.4.2.21
   5,6-Dimethylbenzimidazole + Nicotinate D-ribonucleotide => N1-(5-Phospho-alpha-D-ribosyl)-5,6-dimethylbenzimidazole + H+ + Nicotinate  (cytosol)

9. nucleotide phosphatase (NP1_r), EC 2.4.2.1
   H+ + Nicotinate + alpha-D-Ribose 1-phosphate <=> Nicotinate D-ribonucleoside + phosphate  (cytosol)
   Genes: UEQ_RS09580 or UEQ_RS06160

10. Nicotinate D-Ribonucleotide Phosphohydrolase (NT5C), EC 3.1.3.-, 3.1.3.5
   H2O + Nicotinate D-ribonucleotide => Nicotinate D-ribonucleoside + phosphate  (cytosol)
   Genes: UEQ_RS09100